thiamine salvage IV (yeast) in Limosilactobacillus vaginalis DSM 5837 = ATCC 49540
Subsystem of Generated by homology with MetaCyc database (JunGeng/Microbiota-D3), a genome-scale metabolic model of Limosilactobacillus vaginalis DSM 5837 = ATCC 49540. It holds 5 reactions and 5 genes.

1. hydroxyethylthiazole kinase, EC 2.7.1.50
   ATP + 5-(2-hydroxyethyl)-4-methylthiazole → ADP + H+ + 4-methyl-5-(2-phosphooxyethyl)thiazole  (system)
   Genes: WP_050754856.1
   Rhea 24213; KEGG R04448

2. TMP diphosphorylase;thiamine-phosphate diphosphorylase;thiamine monophosphate pyrophosphorylase;thiamine phosphate synthase, EC 2.5.1.3
   4-amino-2-methyl-5-(diphosphooxymethyl)pyrimidine + H+ + 4-methyl-5-(2-phosphooxyethyl)thiazole → diphosphate + thiamine phosphate  (system)
   Genes: WP_003717059.1
   Rhea 22329; KEGG R03223

3. thiamine pyrophosphokinase, EC 2.7.6.2
   ATP + thiamine → AMP + H+ + thiamine diphosphate  (system)
   Genes: N4627_RS05965
   Rhea 11577; KEGG R00619

4. HMP kinase;4-amino-2-methyl-5-hydroxymethylpyrimidine kinase;hydroxymethylpyrimidine (HMP) kinase, EC 2.7.1.49
   ATP + 4-amino-2-methyl-5-pyrimidinemethanol → ADP + 4-amino-2-methyl-5-(phosphooxymethyl)pyrimidine + H+  (system)
   Genes: WP_003717060.1 or WP_040531373.1
   Rhea 23097; KEGG R03471

5. 4-amino-2-methyl-5-phosphomethylpyrimidine kinase;HMP-P kinase;4-amino-2-methyl-5-hydroxymethylpyrimidine phosphate kinase;hydroxymethylpyrimidine phosphate (HMP-P) kinase, EC 2.7.4.7
   4-amino-2-methyl-5-(phosphooxymethyl)pyrimidine + ATP → ADP + 4-amino-2-methyl-5-(diphosphooxymethyl)pyrimidine  (system)
   Genes: WP_003717060.1 or WP_040531373.1
   Rhea 19894; KEGG R04509

Genes: WP_003717060.1, WP_040531373.1, WP_050754856.1, N4627_RS05965, WP_003717059.1